Ubiquinone and other terpenoid-quinone biosynthesis in Staphylococcus aureus M0536
Subsystem of AGORA2 Staphylococcus aureus M0536, a genome-scale metabolic model of Staphylococcus aureus M0536, version 2.01. It holds 24 reactions and 12 genes.

- 4-hydroxybenzoate + all-trans-Octaprenyl diphosphate => 3-Octaprenyl-4-hydroxybenzoate + Diphosphate in the cytosol. Hydroxybenzoate octaprenyltransferase (EC 2.5.1.39), no gene assigned.
- 3-Octaprenyl-4-hydroxybenzoate + H+ => 2-Octaprenylphenol + CO2 in the cytosol. Octaprenyl-hydroxybenzoate decarboxylase (EC 4.1.1.-), no gene assigned.
- 2-Octaprenylphenol + 2 ATP + 3 H2O + NAD+ => 2-Octaprenyl-6-hydroxyphenol + 2 ADP + 3 H+ + NADH + 2 phosphate in the cytosol. 2-Octaprenylphenol hydroxylase (anaerobic), no gene assigned.
- 2-Octaprenyl-6-hydroxyphenol + S-Adenosyl-L-methionine => 2-Octaprenyl-6-methoxyphenol + S-Adenosyl-L-homocysteine + H+ in the cytosol. 2-octaprenyl-6-hydroxyphenol methylase (EC 2.1.1.222, 2.1.1.64), no gene assigned.
- 2-Octaprenyl-6-methoxyphenol + 2 ATP + 3 H2O + NAD+ => 2-Octaprenyl-6-methoxy-1,4-benzoquinol + 2 ADP + 3 H+ + NADH + 2 phosphate in the cytosol. 2-octaprenyl-6-methoxyphenol hydroxylase (anaerobic) (EC 1.14.13.-), no gene assigned.
- 2-Octaprenyl-6-methoxy-1,4-benzoquinol + S-Adenosyl-L-methionine => 2-Octaprenyl-3-methyl-6-methoxy- 1,4-benzoquinol + S-Adenosyl-L-homocysteine + H+ in the cytosol. 2-Octaprenyl-6-methoxy-benzoquinol methylase (EC 2.1.1.201), no gene assigned.
- 2-Octaprenyl-3-methyl-6-methoxy- 1,4-benzoquinol + 2 ATP + 3 H2O + NAD+ => 2-Octaprenyl-3-methyl-5-hydroxy-6-methoxy-1,4-benzoquinol + 2 ADP + 3 H+ + NADH + 2 phosphate in the cytosol. 2-Octaprenyl-3-methyl-6-methoxy-1,4-benzoquinol hydroxylase (anaerobic) (EC 1.14.13.-), no gene assigned.
- 2-Octaprenyl-3-methyl-5-hydroxy-6-methoxy-1,4-benzoquinol + S-Adenosyl-L-methionine => S-Adenosyl-L-homocysteine + H+ + Ubiquinol-8 in the cytosol. 3-Dimethylubiquinonol 3-methyltransferase (EC 2.1.1.64), no gene assigned.
- S-Adenosyl-L-homocysteine + Menaquinol 7 + NADP+ => 2-Demethylmenaquinone 7 + S-Adenosyl-L-methionine + NADPH in the cytosol. S-adenosylmethione,2-demthylmenaquinone methyltransferase (menaquinone 7), no gene assigned.
- 2-Demethylmenaquinone 7 + CO2 + NADH + Diphosphate => 1,4-Dihydroxy-2-naphthoate + all-trans-Heptaprenyl diphosphate + NAD+ in the cytosol. 1,4-dihydroxy-2-naphthoate polyprenyltransferase (EC 2.5.1.74), no gene assigned.
- 1,4-Dihydroxy-2-naphthoate + all-trans-Octaprenyl diphosphate => 2-Demethylmenaquinone 8 + CO2 + H+ + Diphosphate in the cytosol. 1,4-dihydroxy-2-naphthoate octaprenyltransferase, encoded by 1158684.3.977.peg.
- 2-Demethylmenaquinone 8 + S-Adenosyl-L-methionine <=> S-Adenosyl-L-homocysteine + H+ + Menaquinone 8 in the cytosol. S-adenosylmethione:2-demthylmenaquinone methyltransferase (menaquinone 8), encoded by 1158684.3.219.peg or 1158684.3.1414.peg.
- 1,4-Dihydroxy-2-naphthoate + H+ + all-trans-Octaprenyl diphosphate => 2-Demethylmenaquinol 8 + CO2 + Diphosphate in the cytosol. 1,4-dihydroxy-2-naphthoate octaprenyltransferase (EC 2.5.1.74), no gene assigned.
- 2-Demethylmenaquinol 8 + S-Adenosyl-L-methionine => S-Adenosyl-L-homocysteine + H+ + Menaquinol 8 in the cytosol. S-adenosylmethione:2-demthylmenaquinole methyltransferase (menaquinone 8) (EC 2.1.1.163), no gene assigned.
- 2-Oxoglutarate + H+ + Isochorismate <=> 2-Succinyl-6-hydroxy-2,4-cyclohexadiene-1-carboxylate + CO2 + Pyruvate in the cytosol. 2 succinyl 6 hydroxy 2 4 cyclohexadiene 1 carboxylate synthase (EC 4.2.99.20, 2.2.1.9), no gene assigned.
- 2-Succinyl-6-hydroxy-2,4-cyclohexadiene-1-carboxylate => H2O + o-Succinylbenzoate in the cytosol. O-succinylbenzoate-CoA synthase (EC 4.2.1.-), encoded by 1158684.3.1735.peg.
- ATP + CoA + o-Succinylbenzoate => AMP + Diphosphate + O-Succinylbenzoyl-CoA in the cytosol. o-succinylbenzoate-CoA ligase (EC 6.2.1.26), encoded by 1158684.3.1736.peg.
- H+ + O-Succinylbenzoyl-CoA => 1,4-Dihydroxy-2-naphthoyl-CoA + H2O in the cytosol. 1,4-dihydroxy-2-naphthoyl-CoA synthase, encoded by U1Q_RS08955.
- 1,4-Dihydroxy-2-naphthoyl-CoA + H2O => CoA + 1,4-Dihydroxy-2-naphthoate + H+ in the cytosol. 1,4-dihydroxy-2-naphthoyl-CoA hydrolase, encoded by 1158684.3.825.peg.
- O-Succinylbenzoyl-CoA => CoA + 1,4-Dihydroxy-2-naphthoate in the cytosol. naphthoate synthase (EC 4.1.3.36), encoded by 1158684.3.981.peg.
- 4-hydroxybenzoate + Pyruvate <=> chorismate in the cytosol. 4-hydroxybenzoate:pyruvate ligase, reversible, no gene assigned.
- chorismate <=> Isochorismate in the cytosol. isochorismate synthase (EC 5.4.99.6), encoded by 1158684.3.978.peg.
- 2-Oxoglutarate + H+ + Isochorismate => 2-Succinyl-5-enolpyruvyl-6-hydroxy-3-cyclohexene-1-carboxylate + CO2 in the cytosol. 2-succinyl-5-enolpyruvyl-6-hydroxy-3-cyclohexene-1-carboxylic-acid synthase (EC 2.2.1.9), encoded by 1158684.3.979.peg.
- 2-Succinyl-5-enolpyruvyl-6-hydroxy-3-cyclohexene-1-carboxylate => 2-Succinyl-6-hydroxy-2,4-cyclohexadiene-1-carboxylate + Pyruvate in the cytosol. 2-succinyl-6-hydroxy-2,4-cyclohexadiene-1-carboxylate synthase (EC 4.2.99.20), encoded by 1158684.3.980.peg or 1158684.3.1276.peg.